Inositol phosphate metabolism in Mycobacterium tuberculosis K
Subsystem of 1249615.4 (emmamglass/PATHGENN), a genome-scale metabolic model of Mycobacterium tuberculosis K. It holds 3 reactions and 3 genes.
The model file names no subsystems; reactions are grouped by the subsystem or pathway that their identifiers have in BiGG, VMH, KEGG or MetaCyc, so a group may be only a fragment of its pathway.
Identifiers like mtc:MT1640 are KEGG genes, often of other species, which seem to stand in for this genome's matching genes.

1. 1D-myo-Inositol 1-phosphate phosphohydrolase, EC 3.1.3.25
   Inositol 1-phosphate + H2O → L-Inositol + Phosphate  (cytosol)
   Genes: mtc:MT1640 or mtu:Rv2701c

2. 1D-myo-Inositol 4-phosphate phosphohydrolase, EC 3.1.3.25
   Inositol 4-phosphate + H2O → Phosphate + L-Inositol  (cytosol)
   Genes: mtc:MT1640 or mtu:Rv2701c

3. 2,4,6/3,5-Pentahydroxycyclohexanone hydro-lyase, EC 4.2.1.44
   2-Inosose → DKDI + H2O  (cytosol)
   Genes: kfv:AS188_10250

Genes: mtc:MT1640, mtu:Rv2701c, kfv:AS188_10250